One subsystem of SRR9219989.asm1 (Gibbons-Lab/2021_microbiome_course_data), a genome-scale metabolic model of an organism or community that the file does not name: 5 reactions and 5 genes.
The model file names no subsystems; reactions are grouped by the subsystem or pathway that their identifiers have in BiGG, VMH, KEGG or MetaCyc, so a group may be only a fragment of its pathway.

1. 3  nucleotidase  guanosine 3  phosphate, EC 3.1.3.6
   Guanosine 3 phosphate + H2O <-> Guanosine + Phosphate  (cytosol)
   Genes: k141_61_85

2. Deoxycytidine kinase, EC 2.7.1.145, 2.7.1.213, 2.7.1.74
   ATP + Deoxycytidine -> ADP + DCMP + H+  (cytosol)
   Genes: k141_186_39

3. Phosphoribosylformylglycinamidine synthase, EC 6.3.5.3
   ATP + N2-Formyl-N1-(5-phospho-D-ribosyl)glycinamide + L-Glutamine + H2O -> ADP + 2-(Formamido)-N1-(5-phospho-D-ribosyl)acetamidine + L-Glutamate + 2 H+ + Phosphate  (cytosol)
   Genes: k141_237_54

4. Phosphoribosylaminoimidazole synthetase, EC 6.3.3.1
   ATP + 2-(Formamido)-N1-(5-phospho-D-ribosyl)acetamidine -> ADP + 5-amino-1-(5-phospho-D-ribosyl)imidazole + H+ + Phosphate  (cytosol)
   Genes: k141_143_11

5. Uricase, EC 1.7.3.3
   2 H2O + O2 + Urate -> Allantoin + CO2 + Hydrogen peroxide  (cytosol)
   Genes: k141_192_341

Subsystem: Nucleotides and nucleic acids